CG (cumbof/muODE): mandelate degradation I
Organism: an organism or community that the file does not name
9 reactions and 1 gene.

reaction | equation | compartment | EC | gene rule | PMID
rxn00957_c0: 4-hydroxybenzaldehyde:NAD+ oxidoreductase | H2O + NAD + p-Hydroxybenzaldehyde <=> 2 H+ + NADH + 4-Hydroxybenzoate | cytosol | 1.2.1.64 | CP102272_1_873 | -
rxn00958_c0: 4-Hydroxybenzaldehyde:NADP+ oxidoreductase | H2O + NADP + p-Hydroxybenzaldehyde <=> 2 H+ + NADPH + 4-Hydroxybenzoate | cytosol | 1.2.1.96 | CP102272_1_873 | -
rxn01032_c0: Benzaldehyde:NAD+ oxidoreductase | H2O + NAD + Benzaldehyde <=> 2 H+ + NADH + Benzoate | cytosol | 1.2.1.28 | CP102272_1_873 | -
rxn03601_c0: p-Methylbenzaldehyde:NADP+ oxidoreductase | H2O + NADP + p-Tolualdehyde <=> 2 H+ + NADPH + Toluate | cytosol | 1.2.1.28 | - | -
rxn12782_c0: Benzaldehyde dehydrogenase | H2O + NAD + p-Tolualdehyde <=> 2 H+ + NADH + Toluate | cytosol | 1.2.1.28 | - | -
rxn03934_c0: rxn03934 | H2O + NADP + o-Tolualdehyde <=> 2 H+ + NADPH + o-Toluate | cytosol | 1.2.1.28 | - | -
rxn03935_c0: rxn03935 | H2O + NADP + m-Tolualdehyde <=> 2 H+ + NADPH + m-toluate | cytosol | 1.2.1.28 | - | -
rxn12781_c0: Benzaldehyde dehydrogenase | H2O + NAD + m-Tolualdehyde <=> 2 H+ + NADH + m-toluate | cytosol | 1.2.1.28 | - | -
rxn07482_c0: 3-hydroxybenzaldehyde:NAD+ oxidoreductase | H2O + NAD + 3-Hydroxybenzaldehyde <=> 2 H+ + NADH + 3-Hydroxybenzoate | cytosol | 1.2.1.64 | CP102272_1_873 | -